Terpenoid backbone biosynthesis in an organism or community that the file does not name
Subsystem of KG3 (YunliEricHsieh/IMIC), a genome-scale metabolic model of an organism or community that the file does not name. It holds 13 reactions and 12 genes.
The model file names no subsystems; reactions are grouped by the subsystem or pathway that their identifiers have in BiGG, VMH, KEGG or MetaCyc, so a group may be only a fragment of its pathway.

1. 1-Deoxy-D-xylulose-5-phosphate isomeroreductase (rxn03958_c0), EC 1.1.1.267
   NADP + 2-C-methyl-D-erythritol4-phosphate <-> NADPH + H+ + 1-deoxy-D-xylulose5-phosphate  (cytosol)
   Genes: gene-HLX45_08385

2. 1-hydroxy-2-methyl-2-(E)-butenyl 4-diphosphate reductase (dmpp) (rxn08352_c0), EC 1.17.1.2
   NADH + H+ + 1-Hydroxy-2-methyl-2-butenyl 4-diphosphate -> H2O + NAD + DMAPP  (cytosol)
   Genes: gene-HLX45_01640

3. Isopentenyl-diphosphate delta3-delta2-isomerase (rxn00830_c0), EC 5.3.3.2
   Isopentenyldiphosphate <-> DMAPP  (cytosol)
   Genes: gene-HLX45_00225

4. ATP:(R)-mevalonate 5-phosphotransferase (rxn01607_c0), EC 2.7.1.36
   ATP + Mevalonic acid -> ADP + H+ + 5-phosphomevalonate  (cytosol)
   Genes: gene-HLX45_00210

5. ATP:(R)-5-phosphomevalonate phosphotransferase (rxn02322_c0), EC 2.7.4.2
   ATP + H+ + 5-phosphomevalonate -> ADP + 5-diphosphomevalonate  (cytosol)
   Genes: gene-HLX45_00220

6. ATP:(R)-5-diphosphomevalonate carboxy-lyase (adding ATP; isopentenyl-diphosphate-forming) (rxn00829_c0), EC 4.1.1.33
   ATP + 5-diphosphomevalonate -> ADP + Phosphate + CO2 + Isopentenyldiphosphate  (cytosol)
   Genes: gene-HLX45_00215

7. PPTT (rxn03892_c0), EC 2.5.1.33, 2.5.1.-
   Isopentenyldiphosphate + pendp -> PPi + H+ + all-trans-Hexaprenyl diphosphate  (cytosol)
   Genes: gene-HLX45_02805 or gene-HLX45_02795

8. Geranyl-diphosphate:isopentenyl-diphosphate geranyltrans-transferase (rxn01466_c0), EC 2.5.1.10
   Isopentenyldiphosphate + Geranyldiphosphate -> PPi + H+ + Farnesyldiphosphate  (cytosol)
   Genes: gene-HLX45_03255

9. (2E,6E)-farnesyl-diphosphate:isopentenyl-diphosphate farnesyltranstransferase (adding 4 isopentenyl units) (rxn16108_c0), EC 2.5.1.30
   4 Isopentenyldiphosphate + Farnesyldiphosphate -> 4 PPi + 4 H+ + all-trans-Heptaprenyl diphosphate  (cytosol)
   Genes: gene-HLX45_02805 or gene-HLX45_02795

10. CTP: 2-C-Methyl-D-erythritol 4-phosphate cytidylyltransferase (rxn03907_c0), EC 2.7.7.60
   CTP + 2-C-methyl-D-erythritol4-phosphate -> PPi + 4--cytidine5-diphospho-2-C-methyl-D-erythritol  (cytosol)
   Genes: gene-HLX45_00625

11. ATP:4-(Cytidine 5'-diphospho)-2-C-methyl-D-erythritol 2-phosphotransferase (rxn03908_c0), EC 2.7.1.148
   ATP + 4--cytidine5-diphospho-2-C-methyl-D-erythritol -> ADP + H+ + 2-phospho-4--cytidine5-diphospho-2-C-methyl-D-erythritol  (cytosol)
   Genes: gene-HLX45_03980

12. 2-Phospho-4-(cytidine 5'-diphospho)-2-C-methyl-D-erythritol CMP-lyase (cyclizing) (rxn03910_c0), EC 4.6.1.12
   2-phospho-4--cytidine5-diphospho-2-C-methyl-D-erythritol <-> CMP + 2-C-methyl-D-erythritol2-4-cyclodiphosphate  (cytosol)
   Genes: gene-HLX45_00620

13. isopentenyl-diphosphate:NAD(P)+ oxidoreductase (rxn04113_c0), EC 1.17.1.2
   NADPH + H+ + 1-Hydroxy-2-methyl-2-butenyl 4-diphosphate -> H2O + NADP + Isopentenyldiphosphate  (cytosol)
   Genes: gene-HLX45_01640

Genes: gene-HLX45_08385, gene-HLX45_00225, gene-HLX45_00620, gene-HLX45_03980, gene-HLX45_01640, gene-HLX45_00215, gene-HLX45_00210, gene-HLX45_00625, gene-HLX45_02805, gene-HLX45_02795, gene-HLX45_00220, gene-HLX45_03255